Cofactor and Prosthetic Group Biosynthesis in Escherichia coli (genome 562.28698) (part 1 of 2)
Subsystem of BiGGr 562_28698, a genome-scale metabolic model of Escherichia coli (genome 562.28698). It holds 221 reactions and 186 genes.
The model file names no subsystems; reactions are grouped by the subsystem or pathway that their identifiers have in BiGG, VMH, KEGG or MetaCyc, so a group may be only a fragment of its pathway.

reaction | equation | compartment | EC | gene rule | PMID
DB4PS: 3,4-Dihydroxy-2-butanone-4-phosphate synthase | D-ribulose 5-phosphate(2-) → (2S)-2-hydroxy-3-oxobutyl phosphate(2-) + formate + hydron | cytosol | 4.1.99.12 | NGEAGJBI_00324 | -
RBFSa_1: riboflavin synthase | 5-amino-6-(D-ribitylamino)uracil + (2S)-2-hydroxy-3-oxobutyl phosphate(2-) → 6,7-dimethyl-8-(1-D-ribityl)lumazine + 2 H2O + phosphate | cytosol | - | NGEAGJBI_02284 | -
RBFSb: riboflavin synthase | 2 6,7-dimethyl-8-(1-D-ribityl)lumazine → 5-amino-6-(D-ribitylamino)uracil + riboflavin | cytosol | 2.5.1.9 | NGEAGJBI_03970 | -
__Ecoli_panGEMs__RBFK: Riboflavin kinase | ATP(4-) + riboflavin → FMN + ADP(3-) + hydron | cytosol | - | NGEAGJBI_01918 | -
__Ecoli_panGEMs__ACP1_FMN: Acid phosphatase (FMN) | FMN + H2O → phosphate + riboflavin | cytosol | - | NGEAGJBI_00966 or NGEAGJBI_02318 or NGEAGJBI_02756 | -
FLVR: flavin reductase | hydron + NADPH(4-) + riboflavin → NADP(3-) + 1,5-dihydroriboflavin | cytosol | 1.5.1.30, 1.5.1.41 | NGEAGJBI_00936 or (NGEAGJBI_05234 and NGEAGJBI_05233) | -
GTHOr: glutathione oxidoreductase | glutathione disulfide(2-) + hydron + NADPH(4-) ⇌ 2 glutathionate(1-) + NADP(3-) | cytosol | 1.8.1.7 | NGEAGJBI_01311 | -
FALGTHLs: formaldehyde glutathione ligase (spontaneous) | formaldehyde + glutathionate(1-) ⇌ S-(hydroxymethyl)glutathione(1-) | cytosol | 4.4.1.22 | none (spontaneous) | -
FALDH2: formaldehyde dehydrogenase | S-(hydroxymethyl)glutathione(1-) + NAD(1-) ⇌ S-formylglutathionate(1-) + hydron + NADH(2-) | cytosol | 1.1.1, 1.1.1.284 | NGEAGJBI_02229 | -
SFGTHi: S-Formylglutathione hydralase | S-formylglutathionate(1-) + H2O → formate + glutathionate(1-) + hydron | cytosol | 3.1.2.12 | NGEAGJBI_04639 or NGEAGJBI_02228 | -
APRAUR: 5-amino-6-(5-phosphoribosylamino)uracil reductase | 5-amino-6-(5-phospho-D-ribosylamino)uracil(2-) + hydron + NADPH(4-) → 5-amino-6-(5-phosphoribitylamino)uracil(2-) + NADP(3-) | cytosol | 1.1.1.193 | NGEAGJBI_02283 | -
PMDPHT: pyrimidine phosphatase | 5-amino-6-(5-phosphoribitylamino)uracil(2-) + H2O → 5-amino-6-(D-ribitylamino)uracil + phosphate | cytosol | 3.1.3.-, 3.1.3.104 | NGEAGJBI_02756 or NGEAGJBI_00966 | -
NADPPPS: NADP phosphatase | H2O + NADP(3-) → NAD(1-) + phosphate | cytosol | 3.1.3.-, 3.1.3.1, 3.1.3.2 | - | -
__Ecoli_panGEMs__SHCHD2: Sirohydrochlorin dehydrogenase (NAD) | NAD(1-) + precorrin-2(7-) → Sirohydrochlorin + hydron + NADH(2-) | cytosol | - | NGEAGJBI_01444 | -
__Ecoli_panGEMs__SHCHF: Sirohydrochlorin ferrochelatase | Sirohydrochlorin + iron(2+) → 3 hydron + siroheme(8-) | cytosol | - | NGEAGJBI_01444 | -
CPPPGO: coproporphyrinogen oxidase (O2 required) | coproporphyrinogen III(4-) + 2 hydron + dioxygen → 2 CO2 + 2 H2O + protoporphyrinogen(2-) | cytosol | 1.3.3.3 | NGEAGJBI_04915 | -
PPPGO: protoporphyrinogen oxidase (aerobic) | 1.5 dioxygen + protoporphyrinogen(2-) → 3 H2O + protoporphyrinate | cytosol | 1.3.3.4 | NGEAGJBI_00930 | -
FCLT: Ferrochelatase | iron(2+) + protoporphyrinate → 2 hydron + ferroheme b(2-) | cytosol | 4.99.1.1 | NGEAGJBI_02346 or NGEAGJBI_04910 or NGEAGJBI_03065 | -
UPPDC1: uroporphyrinogen decarboxylase (uroporphyrinogen III) | 4 hydron + uroporphyrinogen III(8-) → 4 CO2 + coproporphyrinogen III(4-) | cytosol | 4.1.1.37 | NGEAGJBI_00773 | -
CPPPGO2: Oxygen Independent coproporphyrinogen-III oxidase | 2 (S)-S-adenosyl-L-methionine + coproporphyrinogen III(4-) → 2 CO2 + 2 5'-deoxyadenosine + 2 L-methionine + protoporphyrinogen(2-) | cytosol | 1.3.98.3, 1.3.99.22 | NGEAGJBI_00914 | -
5DOAN: 5'-deoxyadenosine nuclosidase | 5'-deoxyadenosine + H2O → 5-deoxy-D-ribose + adenine | cytosol | - | NGEAGJBI_02054 | -
PPPGO3: protoporphyrinogen oxidase (anaerobic) | 3 fumarate(2-) + protoporphyrinogen(2-) → protoporphyrinate + 3 succinate(2-) | cytosol | 1.3.3.4 | NGEAGJBI_00930 | -
TMPPP: thiamine-phosphate diphosphorylase | 4-amino-2-methyl-5-diphosphonatooxymethylpyrimidine(3-) + 4-methyl-5-(2-phosphonatooxyethyl)thiazole(2-) + hydron → diphosphate(3-) + thiamine(1+) monophosphate(2-) | cytosol | 2.5.1.3 | NGEAGJBI_00777 | -
SERASr: (L-seryl)adenylate synthase | ATP(4-) + hydron + L-serine ⇌ diphosphate(3-) + L-seryl-AMP | cytosol | - | NGEAGJBI_02485 | -
ENTCS: enterochelin synthase | 3 2,3-dihydroxybenzoyl 5'-adenylate(1-) + 3 L-seryl-AMP → 6 adenosine 5'-monophosphate(2-) + enterobactin + 9 hydron | cytosol | - | NGEAGJBI_02481 | -
PPCDC: phosphopantothenoylcysteine decarboxylase | N-[(R)-4-phosphonatopantothenoyl]-L-cysteinate(3-) + hydron → CO2 + D-pantetheine 4'-phosphate(2-) | cytosol | 4.1.1.36 | NGEAGJBI_01160 | -
PTPATi: pantetheine-phosphate adenylyltransferase | ATP(4-) + hydron + D-pantetheine 4'-phosphate(2-) → 3'-dephospho-CoA(2-) + diphosphate(3-) | cytosol | 2.7.7.3 | NGEAGJBI_01165 | -
DPCOAK: dephospho-CoA kinase | ATP(4-) + 3'-dephospho-CoA(2-) → ADP(3-) + coenzyme A(4-) + hydron | cytosol | 2.7.1.24 | NGEAGJBI_01994 | -
ThDPAT: ThDP adenylyl transferase | ADP(3-) + hydron + thiamine(1+) diphosphate(3-) → adenosine thiamine triphosphate(2-) + phosphate | cytosol | 2.7.7 | - | -
__Ecoli_panGEMs__ACPS1: Acyl-carrier protein synthase | Apoprotein + coenzyme A(4-) → Acyl carrier protein + hydron + adenosine 3',5'-bismonophosphate(4-) | cytosol | - | NGEAGJBI_05049 or NGEAGJBI_01336 | -
__Ecoli_panGEMs__FMNAT: FMN adenylyltransferase | FMN + ATP(4-) + hydron → FAD + diphosphate(3-) | cytosol | - | NGEAGJBI_01918 | -
NMNAT: nicotinamide-nucleotide adenylyltransferase | ATP(4-) + hydron + NMN(-) → NAD(1-) + diphosphate(3-) | cytosol | 2.7.7.1, 2.7.7.18 | NGEAGJBI_01884 or NGEAGJBI_02539 | -
NPH: NAD diphosphatase | H2O + NAD(1-) → adenosine 5'-monophosphate(2-) + 2 hydron + NMN(-) | cytosol | 3.6.1.22, 3.6.1.9 | NGEAGJBI_00774 or NGEAGJBI_04889 | -
DHBD: 2,3-dihydro-2,3-dihydroxybenzoate dehydrogenase | 2,3-dihydroxy-2,3-dihydrobenzoate + NAD(1-) ⇌ 2,3-dihydroxybenzoate + hydron + NADH(2-) | cytosol | 1.3.1.28 | NGEAGJBI_02495 | -
DHBS: 2,3-dihydroxybenzoate adenylate synthase | 2,3-dihydroxybenzoate + ATP(4-) + hydron → 2,3-dihydroxybenzoyl 5'-adenylate(1-) + diphosphate(3-) | cytosol | 2.7.7.58 | NGEAGJBI_02493 | -
__Ecoli_panGEMs__GLUTRR: Glutamyl-tRNA reductase | L-Glutamyl-tRNA(Glu) + hydron + NADPH(4-) → TRNA (Glu) + (S)-4-amino-5-oxopentanoic acid + NADP(3-) | cytosol | - | NGEAGJBI_03324 | -
G1SAT: glutamate-1-semialdehyde aminotransferase | (S)-4-amino-5-oxopentanoic acid ⇌ 5-aminolevulinic acid | cytosol | 5.4.3.8 | NGEAGJBI_02049 | -
PPBNGS: porphobilinogen synthase | 2 5-aminolevulinic acid → 2 H2O + hydron + porphobilinogen(1-) | cytosol | 4.2.1.24 | NGEAGJBI_02239 | -
DXPS: 1-deoxy-D-xylulose 5-phosphate synthase | glyceraldehyde 3-phosphate(2-) + hydron + pyruvate → CO2 + 1-deoxy-D-xylulose 5-phosphate(2-) | cytosol | 2.2.1.7 | NGEAGJBI_02289 | -
DXPRIi: 1-deoxy-D-xylulose reductoisomerase | 1-deoxy-D-xylulose 5-phosphate(2-) + hydron + NADPH(4-) → 2-C-methyl-D-erythritol 4-phosphate(2-) + NADP(3-) | cytosol | 1.1.1.267 | NGEAGJBI_02066 | -
MEPCT: 2-C-methyl-D-erythritol 4-phosphate cytidylyltransferase | 2-C-methyl-D-erythritol 4-phosphate(2-) + CTP(4-) + hydron → 4-CDP-2-C-methyl-D-erythritol(2-) + diphosphate(3-) | cytosol | 2.7.7.60 | NGEAGJBI_05214 | -
CDPMEK: 4-(cytidine 5'-diphospho)-2-C-methyl-D-erythritol kinase | 4-CDP-2-C-methyl-D-erythritol(2-) + ATP(4-) → 4-CDP-2-C-methyl-D-erythritol 2-phosphate(4-) + ADP(3-) + hydron | cytosol | 2.7.1.148 | NGEAGJBI_03322 | -
MECDPS: 2-C-methyl-D-erythritol 2,4-cyclodiphosphate synthase | 4-CDP-2-C-methyl-D-erythritol 2-phosphate(4-) → 2-C-methyl-D-erythritol 2,4-cyclic diphosphate(2-) + cytidine 5'-monophosphate(2-) | cytosol | 4.6.1.12 | NGEAGJBI_05213 | -
__Ecoli_panGEMs__MECDPDH5: 2C-methyl-D-erythritol 2,4 cyclodiphosphate dehydratase | 2-C-methyl-D-erythritol 2,4-cyclic diphosphate(2-) + 2 Flavodoxin reduced + hydron → 2 Flavodoxin semi oxidized + (2E)-4-hydroxy-3-methylbut-2-enyl diphosphate(3-) + H2O | cytosol | - | (NGEAGJBI_04999 and NGEAGJBI_00098) or (NGEAGJBI_04999 and NGEAGJBI_02581) | -
DMPPS: 1-hydroxy-2-methyl-2-(E)-butenyl 4-diphosphate reductase (dmpp) | (2E)-4-hydroxy-3-methylbut-2-enyl diphosphate(3-) + hydron + NADH(2-) → prenyl diphosphate(3-) + H2O + NAD(1-) | cytosol | 1.17.1.2 | NGEAGJBI_01922 | -
DMATT: dimethylallyltranstransferase | prenyl diphosphate(3-) + isopentenyl diphosphate(3-) → geranyl diphosphate(3-) + diphosphate(3-) | cytosol | 2.5.1.1 | NGEAGJBI_02290 | -
GRTT: geranyltranstransferase | geranyl diphosphate(3-) + isopentenyl diphosphate(3-) → 2-trans,6-trans-farnesyl diphosphate(3-) + diphosphate(3-) | cytosol | 2.5.1.10 | NGEAGJBI_02290 | -
UDCPDPS: Undecaprenyl diphosphate synthase | 2-trans,6-trans-farnesyl diphosphate(3-) + 8 isopentenyl diphosphate(3-) → 8 diphosphate(3-) + ditrans,polycis-undecaprenyl diphosphate(3-) | cytosol | 2.5.1, 2.5.1.31, 2.5.1. | NGEAGJBI_02067 | -
__Ecoli_panGEMs__HEMEOS: Heme O synthase | 2-trans,6-trans-farnesyl diphosphate(3-) + H2O + ferroheme b(2-) → ferroheme o(2-) + diphosphate(3-) | cytosol | - | NGEAGJBI_02300 | -
OCTDPS: Octaprenyl pyrophosphate synthase | 2-trans,6-trans-farnesyl diphosphate(3-) + 5 isopentenyl diphosphate(3-) → all-trans-octaprenyl diphosphate(3-) + 5 diphosphate(3-) | cytosol | 2.5.1.90 | NGEAGJBI_00478 | -
HBZOPT: Hydroxybenzoate octaprenyltransferase | 4-hydroxybenzoate + all-trans-octaprenyl diphosphate(3-) → 4-hydroxy-3-octaprenylbenzoate + diphosphate(3-) | cytosol | 2.5.1.39 | NGEAGJBI_00717 | -
OPHBDC: Octaprenyl-hydroxybenzoate decarboxylase | 4-hydroxy-3-octaprenylbenzoate + hydron → 2-octaprenylphenol + CO2 | cytosol | 4.1.1.98 | NGEAGJBI_04799 and NGEAGJBI_05206 | -
OPHHX3: 2-Octaprenylphenol hydroxylase (anaerobic) | 2-octaprenylphenol + 2 ATP(4-) + 3 H2O + NAD(1-) → 3-(all-trans-octaprenyl)benzene-1,2-diol + 2 ADP(3-) + 3 hydron + NADH(2-) + 2 phosphate | cytosol | - | - | -
OHPHM: 2-octaprenyl-6-hydroxyphenol methylase | 3-(all-trans-octaprenyl)benzene-1,2-diol + (S)-S-adenosyl-L-methionine → 2-methoxy-6-(all-trans-octaprenyl)phenol + S-adenosyl-L-homocysteine zwitterion + hydron | cytosol | 2.1.1.222 | NGEAGJBI_04718 | -
OMPHHXy: 2-octaprenyl-6-methoxyphenol hydroxylase (NADPH) | 2-methoxy-6-(all-trans-octaprenyl)phenol + hydron + NADPH(4-) + dioxygen → 6-methoxy-2-octaprenylhydroquinone + H2O + NADP(3-) | cytosol | - | NGEAGJBI_00110 | -
OMBZLM: 2-Octaprenyl-6-methoxy-benzoquinol methylase | 6-methoxy-2-octaprenylhydroquinone + (S)-S-adenosyl-L-methionine → 5-methoxy-2-methyl-3-octaprenylhydroquinone + S-adenosyl-L-homocysteine zwitterion + hydron | cytosol | 2.1.1.201 | NGEAGJBI_00945 | -
OMMBLHX3: 2-Octaprenyl-3-methyl-6-methoxy-1,4-benzoquinol hydroxylase (anaerobic) | 5-methoxy-2-methyl-3-octaprenylhydroquinone + 2 ATP(4-) + 3 H2O + NAD(1-) → 3-demethylubiquinol-8 + 2 ADP(3-) + 3 hydron + NADH(2-) + 2 phosphate | cytosol | - | - | -
DMQMT: 3-Dimethylubiquinonol 3-methyltransferase | 3-demethylubiquinol-8 + (S)-S-adenosyl-L-methionine → S-adenosyl-L-homocysteine zwitterion + hydron + ubiquinol-8 | cytosol | 2.1.1.64 | NGEAGJBI_04718 | -
NNDPR: nicotinate-nucleotide diphosphorylase (carboxylating) | 2 hydron + 5-O-phosphonato-alpha-D-ribofuranosyl diphosphate(5-) + quinolinate(2-) → CO2 + nicotinate D-ribonucleotide(2-) + diphosphate(3-) | cytosol | 2.4.2.19 | NGEAGJBI_01999 | -
NNDMBRT: Nicotinate-nucleotide dimethylbenzimidazole phosphoribosyltransferase | 5,6-dimethylbenzimidazole + nicotinate D-ribonucleotide(2-) → alpha-ribazole 5'-phosphate(2-) + hydron + nicotinate | cytosol | 2.4.2.21 | NGEAGJBI_04439 | -
RZ5PP: alpha-ribazole 5-phosphate phosphatase | alpha-ribazole 5'-phosphate(2-) + H2O → phosphate + alpha-ribazole | cytosol | 3.1.3.73 | NGEAGJBI_02538 | -
ADOCBLS: Adenosylcobalamin 5'-phosphate synthase | adenosylcobinamide guanosyl diphosphate(1-) + alpha-ribazole → cobamamide + guanosine 5'-monophosphate(2-) + hydron | cytosol | 2.7.8.26 | NGEAGJBI_04440 | -
CBLAT: cob(I)alamin adenosyltransferase | ATP(4-) + cob(I)alamin(1-) + hydron ⇌ cobamamide + triphosphate(4-) | cytosol | 2.5.1.17 | NGEAGJBI_03466 | -
CBIAT: Cobinamide adenyltransferase | ATP(4-) + cobinamide + hydron ⇌ adenosylcobinamide + triphosphate(4-) | cytosol | 2.5.1.17 | NGEAGJBI_03466 | -
ADOCBIK: Adenosyl cobinamide kinase | adenosylcobinamide + ATP(4-) → adenosylcobinamide phosphate(1-) + ADP(3-) + hydron | cytosol | 2.7.1.156 | NGEAGJBI_04441 | -
ACBIPGT: Adenosyl cobinamide phosphate guanyltransferase | adenosylcobinamide phosphate(1-) + GTP(4-) + hydron → adenosylcobinamide guanosyl diphosphate(1-) + diphosphate(3-) | cytosol | 2.7.7.62 | NGEAGJBI_04441 | -
__Ecoli_panGEMs__FADRx: FAD reductase | FAD + hydron + NADH(2-) → FADH2(2-) + NAD(1-) | cytosol | - | NGEAGJBI_00936 | -
__Ecoli_panGEMs__FE3Ri: Fe(III) reduction | FADH2(2-) + 2 iron(3+) → FAD + 2 iron(2+) + 2 hydron | cytosol | - | NGEAGJBI_00936 | -
__Ecoli_panGEMs__S2FE2SS: SUF [2Fe-2S] Synthesis | SufBCD scaffold complex + 2 SufSE with bound sulfur + ATP(4-) + FADH2(2-) + 2 iron(2+) + H2O → FAD + SufBCD with bound [2Fe-2S] cluster + 2 SufSE sulfur acceptor complex + ADP(3-) + 7 hydron + phosphate | cytosol | - | NGEAGJBI_03989 and NGEAGJBI_03992 and NGEAGJBI_03990 and NGEAGJBI_03991 and NGEAGJBI_03988 | -
__Ecoli_panGEMs__S2FE2ST: SUF [2Fe-2S] Transfer | SufBCD with bound [2Fe-2S] cluster + 4 hydron → di-mu-sulfido-diiron(2+) + SufBCD scaffold complex | cytosol | - | NGEAGJBI_03991 and NGEAGJBI_03990 and NGEAGJBI_03993 and NGEAGJBI_03992 | -
__Ecoli_panGEMs__BTS5: Biotin synthase | di-mu-sulfido-diiron(2+) + (S)-S-adenosyl-L-methionine + (4R,5S)-dethiobiotin(1-) → [2Fe-1S] desulfurated iron-sulfur cluster + biotinate + 5'-deoxyadenosine + hydron + L-methionine | cytosol | - | NGEAGJBI_02685 | -
__Ecoli_panGEMs__S2FE2SR: SUF [2Fe-2S] regeneration | [2Fe-1S] desulfurated iron-sulfur cluster + SufBCD scaffold complex + SufSE with bound sulfur + ATP(4-) + H2O → SufBCD with bound [2Fe-2S] cluster + SufSE sulfur acceptor complex + ADP(3-) + 5 hydron + phosphate | cytosol | - | NGEAGJBI_03989 and NGEAGJBI_03988 and NGEAGJBI_03991 and NGEAGJBI_03990 and NGEAGJBI_03992 | -
__Ecoli_panGEMs__S2FE2SS2: SUF [2Fe-2S] Synthesis II | SufBCD with bound [2Fe-2S] cluster + 2 SufSE with bound sulfur + ATP(4-) + FADH2(2-) + 2 iron(2+) + H2O → FAD + SufBCD with two bound [2Fe-2S] clusters + 2 SufSE sulfur acceptor complex + ADP(3-) + 7 hydron + phosphate | cytosol | - | NGEAGJBI_03989 and NGEAGJBI_03992 and NGEAGJBI_03990 and NGEAGJBI_03991 and NGEAGJBI_03988 | -
__Ecoli_panGEMs__S4FE4SR: SUF [4Fe-4S] Reduction | SufBCD with two bound [2Fe-2S] clusters + FADH2(2-) + 2 hydron → FAD + SufBCD with bound [4Fe-4S] cluster | cytosol | - | NGEAGJBI_03991 and NGEAGJBI_03990 and NGEAGJBI_03992 | -
__Ecoli_panGEMs__S4FE4ST: SUF [4Fe-4S] Transfer | SufBCD with bound [4Fe-4S] cluster + 4 hydron → tetra-mu3-sulfido-tetrairon(2+) + SufBCD scaffold complex | cytosol | - | NGEAGJBI_03991 and NGEAGJBI_03990 and NGEAGJBI_03993 and NGEAGJBI_03992 | -
__Ecoli_panGEMs__LIPOS: Lipoate synthase | tetra-mu3-sulfido-tetrairon(2+) + Octanoate (protein bound) + 2 (S)-S-adenosyl-L-methionine + hydron + NAD(1-) → di-mu-sulfido-diiron(2+) + Lipoate (protein bound) + 2 5'-deoxyadenosine + 2 iron(2+) + 2 L-methionine + NADH(2-) | cytosol | - | NGEAGJBI_02528 | -
__Ecoli_panGEMs__I2FE2SS: ISC [2Fe-2S] Synthesis | 2 IscS with bound sulfur + IscU scaffold protein + FADH2(2-) + 2 iron(2+) → FAD + 2 IscS sulfur acceptor protein + IscU with bound [2Fe-2S] cluster + 6 hydron | cytosol | - | NGEAGJBI_05014 and NGEAGJBI_05013 | -
__Ecoli_panGEMs__ICYSDS: ISC Cysteine desulfuration | IscS sulfur acceptor protein + L-cysteine zwitterion → IscS with bound sulfur + L-alanine | cytosol | - | NGEAGJBI_05014 | -
__Ecoli_panGEMs__MOADSUx: MoaD sulfuration (nadh, assumed) | IscS with bound sulfur + MoaD Protein with bound AMP + NADH(2-) → IscS sulfur acceptor protein + MoaD Protein with thiocarboxylate + adenosine 5'-monophosphate(2-) + NAD(1-) | cytosol | - | NGEAGJBI_02694 and NGEAGJBI_05014 | -
__Ecoli_panGEMs__MPTS: Molybdopterin synthase | Cyclic pyranopterin monophosphate + 2 MoaD Protein with thiocarboxylate + copper(2+) → 2 MoaD Protein with carboxylate + Molybdopterin + 5 hydron | cytosol | - | NGEAGJBI_02695 and NGEAGJBI_02694 | -
__Ecoli_panGEMs__MPTSS: Molybdopterin synthase sulfurylase | MoaD Protein with carboxylate + ATP(4-) + hydron → MoaD Protein with bound AMP + diphosphate(3-) | cytosol | - | NGEAGJBI_02738 | -
__Ecoli_panGEMs__MPTAT: Molybdopterin adenylyltransferase | Molybdopterin + ATP(4-) + hydron → Adenylated molybdopterin + diphosphate(3-) | cytosol | - | NGEAGJBI_01904 | -
__Ecoli_panGEMs__BMOCOS: Bis-molybdenum cofactor synthase | Molybdenum cofactor + Adenylated molybdopterin → Bis-molybdenum cofactor + adenosine 5'-monophosphate(2-) + copper(2+) | cytosol | - | NGEAGJBI_02739 | -
__Ecoli_panGEMs__BMOGDS1: Bis-molybdopterin guanine dinucleotide synthase (single GDP) | Bis-molybdenum cofactor + GTP(4-) + hydron → Bis-molybdopterin mono-guanine dinucleotide + diphosphate(3-) | cytosol | - | NGEAGJBI_00924 or (NGEAGJBI_00924 and NGEAGJBI_00925) | -
__Ecoli_panGEMs__BMOGDS2: Bis-molybdopterin guanine dinucleotide synthase | Bis-molybdopterin mono-guanine dinucleotide + GTP(4-) + hydron → Bis-molybdopterin guanine dinucleotide + diphosphate(3-) | cytosol | - | (NGEAGJBI_00924 and NGEAGJBI_00925) or NGEAGJBI_00924 | -
__Ecoli_panGEMs__BWCOS: Tungsten bispterin cofactor synthase | Adenylated molybdopterin + Tungsten binding cofactor → Tungsten bispterin cofactor + adenosine 5'-monophosphate(2-) + copper(2+) | cytosol | - | NGEAGJBI_02739 | -
__Ecoli_panGEMs__BWCOGDS1: Tungsten bispterin guanine dinucleotide synthase (single GDP) | Tungsten bispterin cofactor + GTP(4-) + hydron → Tungsten bispterin cofactor mono-guanine dinucleotide + diphosphate(3-) | cytosol | - | (NGEAGJBI_00924 and NGEAGJBI_00925) or NGEAGJBI_00924 | -
__Ecoli_panGEMs__BWCOGDS2: Tungsten bispterin guanine dinucleotide synthase | Tungsten bispterin cofactor mono-guanine dinucleotide + GTP(4-) + hydron → Tungsten bispterin cofactor guanine dinucleotide + diphosphate(3-) | cytosol | - | (NGEAGJBI_00924 and NGEAGJBI_00925) or NGEAGJBI_00924 | -
__Ecoli_panGEMs__WCOS: Tungsten pterin cofactor synthase | Adenylated molybdopterin + 2 hydron + tungstate → Tungsten binding cofactor + adenosine 5'-monophosphate(2-) + copper(2+) + H2O | cytosol | - | NGEAGJBI_02739 | -
__Ecoli_panGEMs__MOCOS: Molybdenum cofactor synthase | Adenylated molybdopterin + 2 hydron + molybdate → Molybdenum cofactor + adenosine 5'-monophosphate(2-) + copper(2+) + H2O | cytosol | - | NGEAGJBI_02739 | -
__Ecoli_panGEMs__MOGDS: Molybdopterin guanine dinucleotide synthase | Molybdenum cofactor + GTP(4-) + hydron → Molybdopterin guanine dinucleotide + diphosphate(3-) | cytosol | - | (NGEAGJBI_00924 and NGEAGJBI_00925) or NGEAGJBI_00924 | -
__Ecoli_panGEMs__MOCDS: Molybdopterin cytidine dinucleotide synthase | Molybdenum cofactor + CTP(4-) + hydron → Molybdopterin cytosine dinucleotide + diphosphate(3-) | cytosol | - | NGEAGJBI_00080 | -
IPDPS: 1-hydroxy-2-methyl-2-(E)-butenyl 4-diphosphate reductase (ipdp) | (2E)-4-hydroxy-3-methylbut-2-enyl diphosphate(3-) + hydron + NADH(2-) → H2O + isopentenyl diphosphate(3-) + NAD(1-) | cytosol | 1.17.1.2 | NGEAGJBI_01922 | -
IPDDI: isopentenyl-diphosphate D-isomerase | isopentenyl diphosphate(3-) ⇌ prenyl diphosphate(3-) | cytosol | 5.3.3.2 | NGEAGJBI_00092 | -
NADK: NAD kinase | ATP(4-) + NAD(1-) → ADP(3-) + hydron + NADP(3-) | cytosol | 2.7.1.23 | NGEAGJBI_05099 | -
__Ecoli_panGEMs__FMNRx2: FMN reductase | FMN + hydron + NADPH(4-) → FMNH2(2-) + NADP(3-) | cytosol | - | NGEAGJBI_00936 or NGEAGJBI_02923 or (NGEAGJBI_05234 and NGEAGJBI_05233) | -
DHFR: dihydrofolate reductase | dihydrofolate(2-) + hydron + NADPH(4-) ⇌ NADP(3-) + (6S)-5,6,7,8-tetrahydrofolate(2-) | cytosol | 1.5.1.3 | NGEAGJBI_03907 or NGEAGJBI_01942 | -
DHPPDA2: diaminohydroxyphosphoribosylaminopryrimidine deaminase (25drapp) | 2,5-diamino-6-(1-D-ribosylamino)pyrimidin-4(3H)-one 5'-phosphate(2-) + H2O + hydron → 5-amino-6-(5-phospho-D-ribosylamino)uracil(2-) + ammonium | cytosol | 3.5.4.26 | NGEAGJBI_02283 | -
ASP1DC: aspartate 1-decarboxylase | L-aspartate(1-) + hydron → beta-alanine + CO2 | cytosol | 4.1.1.11, 4.1.1.15 | NGEAGJBI_02022 | -
PANTS: pantothenate synthase | beta-alanine + ATP(4-) + (R)-pantoate → adenosine 5'-monophosphate(2-) + hydron + (R)-pantothenate + diphosphate(3-) | cytosol | 6.3.2.1 | NGEAGJBI_02024 | -
BSORy: Biotin sulfoxide reductase | biotinate sulfoxide(1-) + hydron + NADPH(4-) → biotinate + H2O + NADP(3-) | cytosol | 1.-.-.- | NGEAGJBI_01250 | -
BSORx: Biotin sulfoxide reductase | biotinate sulfoxide(1-) + hydron + NADH(2-) → biotinate + H2O + NAD(1-) | cytosol | - | NGEAGJBI_01250 | -
NADN: NAD nucleosidase | H2O + NAD(1-) → ADP-D-ribose(2-) + hydron + nicotinamide | cytosol | 3.2.2.5, 3.2.2.6, 3.5.1.- | - | -
E4PD: Erythrose 4-phosphate dehydrogenase | D-erythrose 4-phosphate(2-) + H2O + NAD(1-) ⇌ 4-O-phosphonato-D-erythronate(3-) + 2 hydron + NADH(2-) | cytosol | 1.2.1.72 | NGEAGJBI_00128 or NGEAGJBI_04093 or NGEAGJBI_03709 | -
PERD: Erythronate 4-phosphate (4per) dehydrogenase | 4-O-phosphonato-D-erythronate(3-) + NAD(1-) ⇌ hydron + NADH(2-) + (R)-3-hydroxy-2-oxo-4-(phosphonatoooxy)butanoate | cytosol | 1.1.1.290 | NGEAGJBI_04808 | -
DPR: 2-dehydropantoate 2-reductase | 2-dehydropantoate + hydron + NADPH(4-) → NADP(3-) + (R)-pantoate | cytosol | 1.1.1.169 | NGEAGJBI_02294 or NGEAGJBI_01005 | -
FLVRx: flavin reductase (NAD) | hydron + NADH(2-) + riboflavin → NAD(1-) + 1,5-dihydroriboflavin | cytosol | 1.5.1.36, 1.5.1.41 | NGEAGJBI_00936 | -
PDX5PS: Pyridoxine 5'-phosphate synthase | 1-deoxy-D-xylulose 5-phosphate(2-) + NAD(1-) + 4-(phosphonatooxy)-L-threonine(2-) → CO2 + 2 H2O + hydron + NADH(2-) + pyridoxine 5'-phosphate(2-) + phosphate | cytosol | - | NGEAGJBI_05050 and NGEAGJBI_01946 | -
__Ecoli_panGEMs__FMNRx: FMN reductase | FMN + hydron + NADH(2-) → FMNH2(2-) + NAD(1-) | cytosol | - | NGEAGJBI_02923 or NGEAGJBI_00936 | -